One subsystem of 387661.0 (lanl/friendlyNets), a genome-scale metabolic model of Parabacteroides johnsonii: 8 reactions and 7 genes.
The model file names no subsystems; reactions are grouped by the subsystem or pathway that their identifiers have in BiGG, VMH, KEGG or MetaCyc, so a group may be only a fragment of its pathway.

1. ATP:4-amino-5-hydroxymethyl-2-methylpyrimidine 5-phosphotransferase, EC 2.7.1.49
   Toxopyrimidine + ATP → 4-Amino-5-phosphomethyl-2-methylpyrimidine + ADP + H+  (cytosol)
   Genes: UEA91951.1

2. ATP:4-amino-2-methyl-5-phosphomethylpyrimidine phosphotransferase, EC 2.7.4.7
   ATP + H+ + 4-Amino-5-phosphomethyl-2-methylpyrimidine → ADP + 4-Amino-2-methyl-5-diphosphomethylpyrimidine  (cytosol)
   Genes: UEA91951.1

3. 2-methyl-4-amino-5-hydroxymethylpyrimidine-diphosphate:4-methyl-5-(2-phosphoethyl)-thiazole 2-methyl-4-aminopyridine-5-methenyltransferase, EC 2.5.1.3
   4-Methyl-5--2-phosphoethyl-thiazole + 4-Amino-2-methyl-5-diphosphomethylpyrimidine → Thiamine phosphate + PPi  (cytosol)
   Genes: UEA91950.1 or UEA91949.1

4. ATP:thiamin-phosphate phosphotransferase, EC 2.7.4.16
   ATP + H+ + Thiamine phosphate → ADP + TPP  (cytosol)
   Genes: UEA89569.1

5. thiamine-phosphate diphosphorylase, EC 2.5.1.3
   2-(2-Carboxy-4-methylthiazol-5-yl)ethyl phosphate + 2 H+ + 4-Amino-2-methyl-5-diphosphomethylpyrimidine → CO2 + PPi + Thiamine phosphate  (cytosol)
   Genes: UEA91950.1 or UEA91949.1

6. thiC (gene name), EC 4.1.99.17
   S-Adenosyl-L-methionine + AIR ⇌ CO + Formate + L-Methionine + H+ + 4-Amino-5-phosphomethyl-2-methylpyrimidine + 5'-Deoxyadenosine  (cytosol)
   Genes: UEA91948.1

7. ATP:thiamine diphosphotransferase, EC 2.7.6.2
   Thiamin + ATP → TPP + AMP + H+  (cytosol)
   Genes: UEA90589.1

8. 1-Deoxy-D-xylulose-5-phosphate pyruvate-lyase (carboxylating), EC 2.2.1.7
   Pyruvate + H+ + Glyceraldehyde3-phosphate → CO2 + 1-deoxy-D-xylulose5-phosphate  (cytosol)
   Genes: UEA90945.1

Subsystem: Thiamine metabolism